Fatty acid oxidation in Staphylococcus aureus subsp aureus IS 111
Subsystem of AGORA2 Staphylococcus aureus subsp aureus IS 111, a genome-scale metabolic model of Staphylococcus aureus subsp aureus IS 111, version 2.01. It holds 9 reactions and 8 genes.

- Acetyl-CoA + Butanoyl-CoA <-> 3-Oxohexanoyl-CoA + CoA in the cytosol. acetyl-CoA C-acyltransferase (butanoyl-CoA) (r) (EC 2.3.1.16), encoded by (IS111_RS08020 or IS111_RS17750 or IS111_RS16710) or (IS111_RS08020 or IS111_RS16710).
- Acetyl-CoA + Hexanoyl-CoA (n-C6:0CoA) <-> 3-Oxooctanoyl-CoA + CoA in the cytosol. acetyl-CoA C-acyltransferase (hexanoyl-CoA) (r) (EC 2.3.1.16), encoded by IS111_RS17750 or IS111_RS08020 or IS111_RS16710.
- Acetyl-CoA + Octanoyl-CoA (n-C8:0CoA) <-> 3-Oxodecanoyl-CoA + CoA in the cytosol. acetyl-CoA C-acyltransferase (octanoyl-CoA) (r) (EC 2.3.1.16), encoded by IS111_RS17750 or IS111_RS08020 or IS111_RS16710.
- Acetyl-CoA + Decanoyl-CoA (n-C10:0CoA) <-> 3-Oxododecanoyl-CoA + CoA in the cytosol. acetyl-CoA C-acyltransferase (decanoyl-CoA) (r) (EC 2.3.1.16), encoded by IS111_RS16710 or IS111_RS17750 or IS111_RS08020.
- Acetyl-CoA + Dodecanoyl-CoA (n-C12:0CoA) <-> 3-Oxotetradecanoyl-CoA + CoA in the cytosol. acetyl-CoA C-acyltransferase (dodecanoyl-CoA) (r) (EC 2.3.1.16), encoded by IS111_RS17750 or IS111_RS08020 or IS111_RS16710.
- Acetyl-CoA + Tetradecanoyl-CoA (n-C14:0CoA) <-> 3-oxopalmitoyl-CoA(4-) + CoA in the cytosol. acetyl-CoA C-acyltransferase (tetradecanoyl-CoA) (r) (EC 2.3.1.16), encoded by IS111_RS16710 or IS111_RS08020 or IS111_RS17750.
- Acetyl-CoA + ATP + Bicarbonate -> ADP + H+ + Malonyl-CoA + phosphate in the cytosol. Acetyl Coenzyme A Carboxylase (EC 6.4.1.2), encoded by IS111_RS11415 or IS111_RS11420.
- acyl carrier protein + Malonyl-CoA <-> CoA + Malonyl-[acyl-carrier protein] in the cytosol. Malonyl Coenzyme A-Acp Transacylase (EC 2.3.1.85), encoded by IS111_RS09785.
- acyl carrier protein + Acetyl-CoA <-> Acetyl-ACP + CoA in the cytosol. Acetyl Coenzyme A Acp Transacylase (EC 2.3.1.38), encoded by IS111_RS12330 and IS111_RS12335.